Glucosinolate biosynthesis in Chlamydia psittaci NJ1
Subsystem of Path2Models BMID000000142543, a genome-scale metabolic model of Chlamydia psittaci NJ1. It holds 3 reactions and 1 gene.
The model assigns no subsystems; reactions are grouped by the KEGG pathway of their KEGG reaction, so a group may be only a fragment of its pathway. Arrows are two-way because the pipeline did not curate directions.

1. L-Leucine:2-oxoglutarate aminotransferase (MNXR31792_i), EC 2.6.1.42, 2.6.1.6, 2.6.1.67
   4-methyl-2-oxopentanoate + L-glutamate <=> L-leucine zwitterion + 2-oxoglutarate  (intracellular)
   Genes: B712_0905

2. L-Valine:2-oxoglutarate aminotransferase (MNXR32586_i), EC 2.6.1.42, 2.6.1.6
   3-methyl-2-oxobutanoate + L-glutamate <=> L-valine zwitterion + 2-oxoglutarate  (intracellular)
   Genes: B712_0905

3. L-Isoleucine:2-oxoglutarate aminotransferase (MNXR31743_i), EC 2.6.1.42, 2.6.1.67
   2-oxoglutarate + L-isoleucine zwitterion <=> (S)-3-methyl-2-oxovalerate + L-glutamate  (intracellular)
   Genes: B712_0905